AGORA2 Bacteroides caccae CL03T12C61: Aminobenzoate degradation
Organism: Bacteroides caccae CL03T12C61
3 reactions and 10 genes.

1. 4 hydroxybenzoate carboxy lyase phenol forming (4HBZCL)
   4-hydroxybenzoate + proton <-> Carbon dioxide + Phenol  (cytosol)
   Genes: HMPREF1061_RS02570 or INE72_RS00280

2. Aryl dialkyl phosphate hydrolase (ADAPH)
   Aryl dialkyl phosphate + Water <-> Dialkyl phosphate + proton + Phenol  (cytosol)
   Genes: HMPREF1061_RS01500 or phnX

3. 4-Nitrophenyl phosphate phosphohydrolase (4NTPPH2), EC 3.1.3.1, 3.1.3.2, 3.1.3.41
   4-nitrophenyl phosphate(2-) + Water -> proton + hydrogenphosphate + 4-Hydroxynitrobenzene, p-Nitrophenol  (cytosol)
   Genes: HMPREF1061_RS05280 or HMPREF1061_RS02735 or INE72_RS10885 or HMPREF1061_RS18515 or INE72_RS00445 or INE72_RS07140